universe_draft (cdanielmachado/carveme): Alternate Carbon source
Organism: an organism or community that the file does not name
4 reactions.
The model file names no subsystems; reactions are grouped by the subsystem or pathway that their identifiers have in BiGG, VMH, KEGG or MetaCyc, so a group may be only a fragment of its pathway.

1. D Galactosamine 6 phosphate isomerase
   H2O + N Acetyl D galactosamine 6 phosphate ⇌ Ammonium + D Galactosamine 6 phosphate  (cytosol)

2. N Acetyl D Galactosamine 6 phosphate isomerase, EC 3.5.99, 5.3.1.-
   H2O + D Galactosamine 6 phosphate ⇌ Ammonium + D-Tagatose 6-phosphate  (cytosol)

3. D Galactosamine transport via PEPPyr  periplasm
   Phosphoenolpyruvate [cytosol] + D Galactosamine [periplasm] ⇌ Pyruvate [cytosol] + D Galactosamine 6 phosphate [cytosol]

4. Raffinose hydrolase, EC 3.2.1.26
   H2O + Raffinose ⇌ D-Fructose + Melibiose  (periplasm)